filtered-Reactions.tbl (DriesClose/Validation-PaRMMoSaHN): purine ribonucleosides degradation
Organism: an organism or community that the file does not name
16 reactions and 5 genes.

1. Adenosine aminohydrolase, EC 3.5.4.4
   H2O + H+ + Adenosine -> NH3 + Inosine  (cytosol)
   Genes: BCPNCO_15355

2. inosine:phosphate alpha-D-ribosyltransferase, EC 2.4.2.1
   Phosphate + Inosine <-> Ribose 1-phosphate + HYXN  (cytosol)
   Genes: BCPNCO_10610

3. Deoxyinosine:orthophosphate ribosyltransferase, EC 2.4.2.2, 2.4.2.4
   Phosphate + Deoxyinosine <-> HYXN + deoxyribose-1-phosphate  (cytosol)
   Genes: BCPNCO_08025 or BCPNCO_10610

4. Deoxyguanosine:orthophosphate ribosyltransferase, EC 2.4.2.2, 2.4.2.4
   Phosphate + Deoxyguanosine <-> Guanine + deoxyribose-1-phosphate  (cytosol)
   Genes: BCPNCO_08025 or BCPNCO_10610

5. guanosine:phosphate alpha-D-ribosyltransferase, EC 2.4.2.1
   Phosphate + Guanosine <-> Ribose 1-phosphate + Guanine  (cytosol)
   Genes: BCPNCO_10610

6. D-Ribose 1,5-phosphomutase, EC 5.4.2.7, 2.7.5.6
   Ribose 1-phosphate <-> ribose-5-phosphate  (cytosol)
   Genes: BCPNCO_10615 or BCPNCO_11940

7. Adenosine:phosphate alpha-D-ribosyltransferase, EC 2.4.2.1
   Phosphate + Adenosine <-> Adenine + Ribose 1-phosphate  (cytosol)
   Genes: BCPNCO_10610

8. Deoxyadenosine:orthophosphate ribosyltransferase, EC 2.4.2.1
   Phosphate + Deoxyadenosine <-> Adenine + deoxyribose-1-phosphate  (cytosol)
   Genes: BCPNCO_10610

9. deoxyuridine:orthophosphate 2-deoxy-D-ribosyltransferase, EC 2.4.2.2, 2.4.2.4
   Phosphate + Deoxyuridine <-> Uracil + deoxyribose-1-phosphate  (cytosol)
   Genes: BCPNCO_08025 or BCPNCO_10610

10. 2-Deoxy-D-ribose 1-phosphate 1,5-phosphomutase, EC 5.4.2.7, 2.7.5.6
   deoxyribose-1-phosphate <-> deoxyribose-5-phosphate  (cytosol)
   Genes: BCPNCO_10615

11. purine-nucleoside:phosphate ribosyltransferase, EC 2.4.2.1
   Phosphate + Nebularine <-> Ribose 1-phosphate + Purine  (cytosol)
   Genes: BCPNCO_10610

12. D-Ribose 1,5-phosphomutase, EC 5.4.2.7, 2.7.5.6
   Ribose 1-phosphate <-> alpha-D-Ribose 5-phosphate  (cytosol)
   Genes: BCPNCO_10615 or BCPNCO_11940

13. N-Ribosylnicotinamide:orthophosphate ribosyltransferase, EC 2.4.2.1
   Phosphate + N-Ribosylnicotinamide -> H+ + Ribose 1-phosphate + Nicotinamide  (cytosol)
   Genes: BCPNCO_10610

14. Nicotinate D-ribonucleoside:orthophosphate ribosyltransferase, EC 2.4.2.1
   Phosphate + Nicotinate D-ribonucleoside -> H+ + Ribose 1-phosphate + Niacin  (cytosol)
   Genes: BCPNCO_10610

15. Xanthosine:orthophosphate ribosyltransferase, EC 2.4.2.1
   Phosphate + Xanthosine -> Ribose 1-phosphate + XAN  (cytosol)
   Genes: BCPNCO_10610

16. Deoxyadenosine aminohydrolase, EC 3.5.4.4
   H2O + H+ + Deoxyadenosine -> NH3 + Deoxyinosine  (cytosol)
   Genes: BCPNCO_15355

Genes: BCPNCO_10615, BCPNCO_11940, BCPNCO_15355, BCPNCO_10610, BCPNCO_08025